A KEGG organism pathway
Organism: Klebsiella pneumoniae blaNDM-1 (Prokaryotes > Bacteria > Enterobacteria > Klebsiella)
The steps and any description are KEGG's general ones. This genome's genes are matched to them by orthology.

Reactions
D-Glucose 1-phosphate => dTDP-glucose. dTTP + D-Glucose 1-phosphate <=> Diphosphate + dTDP-glucose (R02328, EC 2.7.7.24). Catalysed by glucose-1-phosphate thymidylyltransferase: FH42_17805.
dTDP-glucose => dTDP-4-oxo-6-deoxy-D-glucose. dTDP-glucose <=> dTDP-4-oxo-6-deoxy-D-glucose + H2O (R06513, EC 4.2.1.46). Catalysed by dTDP-glucose 4,6-dehydratase: FH42_17800.

Compounds on the reference map, across all species
D-Glucose 1-phosphate; dTDP-glucose; dTDP-4-amino-4,6-dideoxy-D-glucose; Acarbose; dTDP-4-oxo-6-deoxy-D-glucose; Validamycin A; 2-epi-5-epi-Valiolone; 2-epi-5-epi-Valiolone 7-phosphate; 5-epi-Valiolone 7-phosphate; 5-epi-Valiolone; 2-Keto-5-epi-valiolone; Valienone; Valienone 7-phosphate; Salbostatin; Cetoniacytone A; Validoxylamine A; alpha-D-Sedoheptulopyranose 7-phosphate; Acarbose 7IV-phosphate; 5-epi-Valiolol 7-phosphate; 1-epi-Valienol 7-phosphate; 1,7-Diphospho-1-epi-valienol; NDP-1-epi-valienol 7-phosphate; dTDP-acarviose-7-phosphate; 1-epi-Valienol 1-phosphate; NDP-1-epi-valienol; Salbostatin 6'-phosphate; Validamine 7-phosphate; Validone 7-phosphate; Validoxylamine A 7'-phosphate; 2-Amino-5-epi-valiolone; 2-Aminovalienone; Cetoniacytone B; Validamycin B; Valienol 1-phosphate; GDP-valienol; Valienol 7-phosphate

The pathway described above: Acarbose and validamycin biosynthesis - Klebsiella pneumoniae blaNDM-1
KEGG pathway kpb00525
Class: Metabolism > Biosynthesis of other secondary metabolites

Related pathways
Pentose phosphate pathway; Amino sugar and nucleotide sugar metabolism
